JB_bin_3_pep (JianfengLiu1/Biohydrogen_GEMs_iMeta), a genome-scale metabolic model of an organism or community that the file does not name: subsystems with one or two reactions
The model file names no subsystems; reactions are grouped by the subsystem or pathway that their identifiers have in BiGG, VMH, KEGG or MetaCyc, so a group may be only a fragment of its pathway.

Complex Alcohol Metabolism
1. 3 Methyl 2 oxopentanoate decarboxylase (3MOPDC), EC 4.1.1.72
   (S)-3-Methyl-2-oxopentanoate + H+ => 2 methylbutyraldehyde + CO2  (cytosol)

Nucleotides and nucleic acids
1. 3  nucleotidase  guanosine 3  phosphate (3NUCLE4), EC 3.1.3.6
   Guanosine 3 phosphate + H2O <=> Guanosine + Phosphate  (cytosol)
2. Phosphoribosylaminoimidazole synthetase (PRAIS_1), EC 6.3.3.1
   ATP + 2-(Formamido)-N1-(5-phospho-D-ribosyl)acetamidine => ADP + 5-amino-1-(5-phospho-D-ribosyl)imidazole + H+ + Phosphate  (cytosol)
   Genes: JB_bin_3_GM001173

Selenoamino acid metabolism
1. O3-Acetyl-L-serine acetate-lyase (adding hydrogen sulfide), cytosol (ACSERL), EC 2.5.1.47
   O-Acetyl-L-serine + Selenide => Acetate + Selenocysteine  (cytosol)
2. Selenocysteine lyase (nadph) (SELCYSLY3)
   Nicotinamide adenine dinucleotide phosphate - reduced + Selenocysteine => L-Alanine + Nicotinamide adenine dinucleotide phosphate + Selenide  (cytosol)
   Genes: JB_bin_3_GM001829

IMP Biosynthesis
1. Phosphoribosylaminoimidazole carboxylase (AIRCr), EC 4.1.1.21
   5-amino-1-(5-phospho-D-ribosyl)imidazole + CO2 <=> 5-amino-1-(5-phospho-D-ribosyl)imidazole-4-carboxylate + H+  (cytosol)
   Genes: JB_bin_3_GM001176

Stickland Reaction
1. D-alanine transaminase (ALATA_D), EC 2.6.1.21
   2-Oxoglutarate + D-Alanine <=> D-Glutamate + Pyruvate  (cytosol)
   Genes: JB_bin_3_GM002208

Glycerolipid metabolism
1. Alcohol dehydrogenase  glycerol  NADP (ALCD19y), EC 1.1.1.2, 1.1.1.21, 1.1.1.372, 1.1.1.72
   D-Glyceraldehyde + H+ + Nicotinamide adenine dinucleotide phosphate - reduced <=> Glycerol + Nicotinamide adenine dinucleotide phosphate  (cytosol)
   Genes: JB_bin_3_GM001911

Carbohydrate Metabolism
1. N-acetyl-D-mannosamine kinase (AMANK_1)
   N-Acetyl-D-mannosamine + ATP => N-Acetyl-D-mannosamine 6-phosphate + ADP + H+  (cytosol)
   Genes: JB_bin_3_GM001289
2. Aldose 1-epimerase (GalMr), EC 5.1.3.3
   Alpha D-glucose <=> D-Glucose  (cytosol)
   Genes: JB_bin_3_GM001446

Ubiquinone and other terpenoid-quinone biosynthesis
1. AMMQLT8_2
   2-Demethylmenaquinol 8 + S-Adenosyl-L-methionine => S-Adenosyl-L-homocysteine + 3 H+ + Menaquinone 8  (cytosol)

Glycine, serine and threonine metabolism
1. CHOLD3
   Choline + Nicotinamide adenine dinucleotide phosphate => Betaine aldehyde + H+ + Nicotinamide adenine dinucleotide phosphate - reduced  (cytosol)
   Genes: JB_bin_3_GM001911
2. BEF
   Betaine aldehyde + Flavin adenine dinucleotide oxidized + H2O => Flavin adenine dinucleotide reduced + Glycine betaine + H+  (cytosol)

Aromatic Compound degradation
1. Benzoylsuccinyl-CoA thiolase (BSCT)
   Coenzyme A + 4 H+ + O-Succinylbenzoyl-CoA <=> Benzoyl-CoA + Succinyl-CoA  (cytosol)
2. Succinyl:benzoate CoA transferase (SUCBZT1)
   Benzoate + 4 H+ + Succinyl-CoA <=> Benzoyl-CoA + Succinate  (cytosol)

ROS Detoxification
1. Catalase (CAT), EC 1.11.1.21, 1.11.1.6
   2 Hydrogen peroxide => 2 H2O + O2  (cytosol)
   Genes: JB_bin_3_GM000435
2. Superoxide dismutase (SPODM), EC 1.15.1.1
   2 H+ + 2 Superoxide anion => Hydrogen peroxide + O2  (cytosol)
   Genes: JB_bin_3_GM000072

Cellulose Metabolism
1. Cellobiose phosphorylase (CEPA), EC 2.4.1.20
   Cellobiose + Phosphate <=> D-Glucose 1-phosphate + D-Glucose  (cytosol)
   Genes: JB_bin_3_GM001472

Other Amino Acid Metabolism
1. Choline dehydrogenase (CHOLD), EC 1.1.1.1
   Choline + Nicotinamide adenine dinucleotide => Betaine aldehyde + H+ + Nicotinamide adenine dinucleotide - reduced  (cytosol)
   Genes: JB_bin_3_GM002080

Alternate Carbon and Nitrogen source, Amines and Polyamines Metabolism
1. CHOLINE-SULFATASE-RXN (CHOLSH), EC 3.1.6.6
   Choline sulfate + H2O => Choline + H+ + Sulfate  (cytosol)
   Genes: JB_bin_3_GM000349

Inositol Metabolism
1. D-2,3-Diketo 4-deoxy-epi-inositol dehydratase (DKDID), EC 3.7.1
   D-2,3-Diketo 4-deoxy-epi-inositol + H2O => 2-Deoxy-5-keto-D-gluconic acid + H+  (cytosol)
   Genes: JB_bin_3_GM002153
2. Methylmalonate-semialdehyde dehydrogenase (malonic semialdehyde) (MMSAD3), EC 1.2.1.18, 1.2.1.27
   Coenzyme A + Malonate semialdehyde + Nicotinamide adenine dinucleotide => Acetyl-CoA + CO2 + Nicotinamide adenine dinucleotide - reduced  (cytosol)
   Genes: JB_bin_3_GM002155

Alternate Carbon and Nitrogen source, D Amino acids Metabolism
1. Methionine racemase (DLMETR)
   L-Methionine <=> D-Methionine  (cytosol)

Valine, leucine and isoleucine degradation
1. 3-hydroxyacyl-CoA dehydratase (3-hydroxyisobutyryl-CoA) (mitochondria) (ECOAH12), EC 4.2.1.17
   2-Methylprop-2-enoyl-CoA + H2O => (S)-3-Hydroxyisobutyryl-CoA  (cytosol)
2. 2-oxoisovalerate dehydrogenase (acylating; 3-methyl-2-oxobutanoate) (OIVD2), EC 1.2.1.25
   3-Methyl-2-oxobutanoate + Coenzyme A + Nicotinamide adenine dinucleotide => CO2 + Isobutyryl-CoA + Nicotinamide adenine dinucleotide - reduced  (cytosol)

One carbon pool by folate
1. FGFT_1
   N1-(5-Phospho-D-ribosyl)glycinamide + H2O + 5,10-Methenyltetrahydrofolate => N2-Formyl-N1-(5-phospho-D-ribosyl)glycinamide + 2 H+ + 5,6,7,8-Tetrahydrofolate  (cytosol)
   Genes: JB_bin_3_GM001172

Oxidoreduction of electron transfer metabolites
1. FNRR3
   Oxidized ferredoxin + Hydrogen => Reduced ferredoxin + 2 H+  (cytosol)
   Genes: JB_bin_3_GM001906 or JB_bin_3_GM001908
2. NADH dehydrogenase (ubiquinone-8 & 3.5 protons) (NADH6), EC 1.6.5.3
   4.5 H+ [cytosol] + Nicotinamide adenine dinucleotide - reduced [cytosol] + Ubiquinone-8 [cytosol] => 3.5 H+ [extracellular space] + Nicotinamide adenine dinucleotide [cytosol] + Ubiquinol-8 [cytosol]
   Genes: JB_bin_3_GM001038 and JB_bin_3_GM001041 and JB_bin_3_GM001042

Energy Production and Conversion
1. Glyceraldehyde-3-phosphate dehydrogenase (GAPD_1)
   Glyceraldehyde 3-phosphate + Nicotinamide adenine dinucleotide + Phosphate => 3-Phospho-D-glyceroyl phosphate + Nicotinamide adenine dinucleotide - reduced + H+  (cytosol)
   Genes: JB_bin_3_GM000482

Glucan Metabolism
1. Glucan hydrolysis by beta-1,4- and beta-1,3 glucosidase (GLS)
   Beta-1,3/1,4-glucan (Barley, n=4, Glc beta1->3,4 Glc) + 3 H2O => 4 D-Glucose  (cytosol)
   Genes: JB_bin_3_GM001275 or JB_bin_3_GM001990
2. Glucan hydrolysis by beta-1,4- and beta-1,3 glucosidase (GLS2)
   Beta-1,3/1,4-glucan (Barley, n=6, Glc beta1->3,4 Glc) + 5 H2O => 6 D-Glucose  (cytosol)
   Genes: JB_bin_3_GM001275 or JB_bin_3_GM001990

Glyoxylate Metabolism
1. Glycerate kinase (GLYCK), EC 2.7.1.31
   ATP + (R)-Glycerate => 3-Phospho-D-glycerate + ADP + H+  (cytosol)
   Genes: JB_bin_3_GM000192

Lipid Metabolism
1. Glycerate kinase (GLYCK_1)
   ATP + (R)-Glycerate => 3-Phospho-D-glycerate + ADP + H+  (cytosol)
   Genes: JB_bin_3_GM000192
2. NAD diphosphatase, peroxisomal (NADDPp_1)
   H2O + Nicotinamide adenine dinucleotide <=> AMP + NMN + 2 H+  (cytosol)
   Genes: JB_bin_3_GM000526

Hydrogen production
1. Bidirectional [NiFe] Hydrogenase (H2ASE_syn), EC 1.12.1.3, 1.12.1.5
   H+ + Nicotinamide adenine dinucleotide phosphate - reduced <=> Hydrogen + Nicotinamide adenine dinucleotide phosphate  (cytosol)

Lipids
1. 3 hydroxyacyl CoA dehydrogenase (HACOADr)
   3-Hydroxy-2-methylpropanoate + Nicotinamide adenine dinucleotide => H+ + S Methylmalonate semialdehyde + Nicotinamide adenine dinucleotide - reduced  (cytosol)

Citrate cycle (TCA cycle)
1. Isocitrate dehydrogenase (NAD) (ICDHx), EC 1.1.1.286, 1.1.1.41
   Isocitrate + Nicotinamide adenine dinucleotide <=> 2-Oxoglutarate + CO2 + Nicotinamide adenine dinucleotide - reduced  (cytosol)
   Genes: JB_bin_3_GM000546

Amino acid metabolism: Valine, Leucine and Isoleucine biosynthesis
1. Ketol-acid reductoisomerase (KARI_1)
   (S)-2-Aceto-2-hydroxybutanoate => (R)-3-Hydroxy-3-methyl-2-oxopentanoate  (cytosol)
   Genes: JB_bin_3_GM001771
2. Ketol-acid reductoisomerase, (R)-2,3-Dihydroxy-3-methylpentanoate forming (KARI_23dhmp_1)
   (R)-3-Hydroxy-3-methyl-2-oxopentanoate + H+ + Nicotinamide adenine dinucleotide phosphate - reduced => (R)-2,3-Dihydroxy-3-methylpentanoate + Nicotinamide adenine dinucleotide phosphate  (cytosol)
   Genes: JB_bin_3_GM001771

Membrane Lipid Metabolism
1. 3-ketoacyl-CoA thiolase (KAT1), EC 2.3.1.9
   Acetoacetyl-CoA + Coenzyme A => 2 Acetyl-CoA  (cytosol)

Laminarine Metabolism
1. Laminaribiase (LMN2)
   H2O + Laminaribiose => 2 D-Glucose  (cytosol)
   Genes: JB_bin_3_GM001275 or JB_bin_3_GM001990

1 2 Propanediol Catabolism
1. Methylmalonate-semialdehyde dehydrogenase (propanol) (MMSAD2), EC 1.2.1.87
   Coenzyme A + Nicotinamide adenine dinucleotide + Propanal => H+ + Nicotinamide adenine dinucleotide - reduced + Propanoyl-CoA  (cytosol)
   Genes: JB_bin_3_GM002155

Propanoate metabolism
1. (S)-Methylmalonate semialdehyde:NAD+ oxidoreductase (CoA-propanoylating) (MMTSAO), EC 1.2.1.27
   Coenzyme A + (S)-Methylmalonate semialdehyde + Nicotinamide adenine dinucleotide => CO2 + Nicotinamide adenine dinucleotide - reduced + Propanoyl-CoA  (cytosol)
   Genes: JB_bin_3_GM002155
2. PPNDH2
   Flavin adenine dinucleotide oxidized + Propanoyl-CoA <=> Flavin adenine dinucleotide reduced + Propenoyl-CoA  (cytosol)
   Genes: JB_bin_3_GM002155

Other
1. Ammomnium proton dissociation (NH3c)
   H+ + Ammonia <=> Ammonium  (cytosol)
   Genes: none (spontaneous)

Biomass and maintenance functions
1. Nucleoside-triphosphatase (ATP) (NTP1), EC 3.6.1.15, 3.6.1.3, 3.6.1.5, 3.6.1.8, 3.6.3.1, 3.6.3.10, 3.6.3.11, 3.6.3.12, 3.6.3.14, 3.6.3.15, 3.6.3.16, 3.6.3.17, 3.6.3.18, 3.6.3.19, 3.6.3.2, 3.6.3.20, 3.6.3.21, 3.6.3.22, 3.6.3.23, 3.6.3.24, 3.6.3.25, 3.6.3.26, 3.6.3.27, 3.6.3.28, 3.6.3.29, 3.6.3.3, 3.6.3.30, 3.6.3.31, 3.6.3.32, 3.6.3.33, 3.6.3.34, 3.6.3.35, 3.6.3.36, 3.6.3.37, 3.6.3.38, 3.6.3.39, 3.6.3.4, 3.6.3.40, 3.6.3.41, 3.6.3.42, 3.6.3.43, 3.6.3.44, 3.6.3.46, 3.6.3.47, 3.6.3.48, 3.6.3.49, 3.6.3.5, 3.6.3.50, 3.6.3.51, 3.6.3.52, 3.6.3.53, 3.6.3.54, 3.6.3.6, 3.6.3.7, 3.6.3.8, 3.6.3.9, 3.6.4.1, 3.6.4.10, 3.6.4.11, 3.6.4.12, 3.6.4.13, 3.6.4.2, 3.6.4.3, 3.6.4.4, 3.6.4.5, 3.6.4.6, 3.6.4.7, 3.6.4.8, 3.6.4.9
   ATP + H2O => ADP + H+ + Phosphate  (cytosol)
   Genes: JB_bin_3_GM001844
2. ATP maintenance requirement (ATPM), EC 3.6.1.15, 3.6.1.3, 3.6.1.5
   ATP + H2O => ADP + H+ + Phosphate  (cytosol)

Vitamin B6 metabolism
1. P52O
   2-Oxoglutarate + Pyridoxamine 5'-phosphate => D-Glutamate + Pyridoxal 5'-phosphate  (cytosol)
2. Pyridoxamine-pyruvic transaminase (PDYXPT_c)
   Pyridoxamine + Pyruvate <=> L-Alanine + Pyridoxal  (cytosol)

TCA cycle
1. Pyruvate carboxylase (PC), EC 6.4.1.1
   ATP + Bicarbonate + Pyruvate => ADP + H+ + Oxaloacetate + Phosphate  (cytosol)
   Genes: JB_bin_3_GM000360
2. Pyruvate dehydrogenase (dihydrolipoamide dehydrogenase) reversible (PDHcr), EC 1.8.1.4
   Dihydrolipoamide + Nicotinamide adenine dinucleotide => H+ + Lipoamide + Nicotinamide adenine dinucleotide - reduced  (cytosol)
   Genes: JB_bin_3_GM001880

Gluconeogenesis
1. Pyruvate dehydrogenase (lipoamide) (PDHa), EC 1.2.4.1
   H+ + Lipoamide + Pyruvate => S-Acetyldihydrolipoamide + CO2  (cytosol)
2. Pyruvate dehydrogenase (dihydrolipoamide) reversible (PDHbr), EC 2.3.1.12, 2.3.1.168
   S-Acetyldihydrolipoamide + Coenzyme A <=> Acetyl-CoA + Dihydrolipoamide  (cytosol)

Aminosugar metabolism
1. UDP-N-acetyl-D-glucosamine 2-epimerase (Hydrolysis) (UAG2EMA), EC 3.2.1.183, 5.1.3.14, 5.1.3.7
   H2O + UDP-N-acetyl-D-glucosamine <=> N-Acetyl-D-mannosamine + H+ + UDP  (cytosol)
   Genes: JB_bin_3_GM000735
2. UDP-N-acetylglucosamine 4-epimerase (UAG4Ei), EC 5.1.3.2, 5.1.3.7
   UDP-N-acetyl-D-glucosamine <=> UDP-N-acetyl-D-galactosamine  (cytosol)
   Genes: JB_bin_3_GM001462

Cell Wall/Membrane/Envelope Metabolism
1. UDP-N-acetylglucosamine 1-carboxyvinyltransferase (UAGCVT_1)
   Phosphoenolpyruvate + UDP-N-acetyl-D-glucosamine => Phosphate + UDP-N-acetyl-3-O-(1-carboxyvinyl)-D-glucosamine  (cytosol)
   Genes: JB_bin_3_GM001348

Amino sugar and nucleotide sugar metabolism
1. UAGHD
   H+ + Nicotinamide adenine dinucleotide - reduced + UDP-N-acetyl-3-O-(1-carboxyvinyl)-D-glucosamine => Nicotinamide adenine dinucleotide + UDP-N-acetylmuramate  (cytosol)
   Genes: JB_bin_3_GM001287

Heavy Metal Tolerance
1. Zinc  Zn2  transport out via proton antiport  periplasmexternal (ZN2t6)
   H+ [periplasm] + Zinc [periplasm] => H+ [cytosol] + Zinc [extracellular space]

Channel-type facilitator
1. Cation Diffusion Facilitator (Cdf) Tcdb:2.A.4.2.3 (r2465_1)
   Zinc [extracellular space] => Zinc [cytosol]
   Genes: JB_bin_3_GM002004 or JB_bin_3_GM002022